Pathway: Citrate cycle (TCA cycle) - Nocardioides sp. L-11A
KEGG pathway nocd00020
Organism: Nocardioides sp. L-11A (Prokaryotes > Bacteria > Actinomycetota > Nocardioides)
Genes are placed on KEGG's reference pathway by orthology. The organism may not use every step.
Class: Metabolism > Carbohydrate metabolism

Citrate cycle, second carbon oxidation, 2-oxoglutarate => oxaloacetate (module M00011, complete in this genome):
(1) 2-Oxoglutarate + Enzyme N6-(lipoyl)lysine => [Dihydrolipoyllysine-residue succinyltransferase] S-succinyldihydrolipoyllysine. 2-Oxoglutarate + Thiamin diphosphate <=> 3-Carboxy-1-hydroxypropyl-ThPP + CO2 (R00621, EC 1.2.4.2). Catalysed by multifunctional 2-oxoglutarate metabolism enzyme: QJ852_17245. Then: 3-Carboxy-1-hydroxypropyl-ThPP + Enzyme N6-(lipoyl)lysine <=> [Dihydrolipoyllysine-residue succinyltransferase] S-succinyldihydrolipoyllysine + Thiamin diphosphate (R03316, EC 1.2.4.2). Catalysed by multifunctional 2-oxoglutarate metabolism enzyme: QJ852_17245. Alternatively: 2-Oxoglutarate + Enzyme N6-(lipoyl)lysine <=> [Dihydrolipoyllysine-residue succinyltransferase] S-succinyldihydrolipoyllysine + CO2 (R01700, EC 1.2.4.2). Catalysed by multifunctional 2-oxoglutarate metabolism enzyme: QJ852_17245.
(2) [Dihydrolipoyllysine-residue succinyltransferase] S-succinyldihydrolipoyllysine <=> Succinyl-CoA + Enzyme N6-(dihydrolipoyl)lysine. Succinyl-CoA + Enzyme N6-(dihydrolipoyl)lysine <=> CoA + [Dihydrolipoyllysine-residue succinyltransferase] S-succinyldihydrolipoyllysine (R02570, EC 2.3.1.61). Catalysed by multifunctional 2-oxoglutarate metabolism enzyme: QJ852_17245.
(3) Enzyme N6-(dihydrolipoyl)lysine <=> Enzyme N6-(lipoyl)lysine. Enzyme N6-(dihydrolipoyl)lysine + NAD+ <=> Enzyme N6-(lipoyl)lysine + NADH + H+ (R07618, EC 1.8.1.4). Catalysed by dihydrolipoyl dehydrogenase: lpdA (QJ852_07910), lpdA (QJ852_26825).
- Alternative to steps 1-2: 2-Oxoglutarate <=> Succinyl-CoA. 2 Reduced ferredoxin + Succinyl-CoA + CO2 + 2 H+ <=> 2 Oxidized ferredoxin + 2-Oxoglutarate + CoA (R01197, EC 1.2.7.11, 1.2.7.3). Catalysed by 2-oxoglutarate/2-oxoacid ferredoxin oxidoreductase subunit alpha: QJ852_04815, QJ852_23610; 2-oxoglutarate/2-oxoacid ferredoxin oxidoreductase subunit beta: QJ852_04810, QJ852_23615.
(4) Succinyl-CoA <=> Succinate. ATP + Succinate + CoA <=> ADP + Orthophosphate + Succinyl-CoA (R00405, EC 6.2.1.5). Catalysed by succinyl-CoA synthetase alpha subunit: sucD (QJ852_20430); succinyl-CoA synthetase beta subunit: sucC (QJ852_20435). Alternatively: Succinyl-CoA + Acetate <=> Acetyl-CoA + Succinate (R10343, EC 2.8.3.18). Catalysed by succinyl-CoA:acetate CoA-transferase: QJ852_16670.
(5) Succinate <=> Fumarate. Quinone + Succinate <=> Hydroquinone + Fumarate (R02164, EC 1.3.5.1). Catalysed by succinate dehydrogenase flavoprotein subunit: QJ852_20265; succinate dehydrogenase iron-sulfur subunit: QJ852_20270.
(6) Fumarate <=> (S)-Malate. (S)-Malate <=> Fumarate + H2O (R01082, EC 4.2.1.2). Catalysed by fumarate hydratase, class I: QJ852_21080; fumarate hydratase, class II: QJ852_21105.
(7) (S)-Malate <=> Oxaloacetate. (S)-Malate + NAD+ <=> Oxaloacetate + NADH + H+ (R00342, EC 1.1.1.37). Catalysed by malate dehydrogenase: QJ852_20375.

Citrate cycle, first carbon oxidation, oxaloacetate => 2-oxoglutarate (module M00010, complete in this genome):
(1) Oxaloacetate + Acetyl-CoA <=> Citrate. Citrate + CoA <=> Acetyl-CoA + H2O + Oxaloacetate (R00351, EC 2.3.3.1). Catalysed by citrate synthase: QJ852_20845, QJ852_22635.
(2) Citrate <=> Isocitrate. Citrate <=> cis-Aconitate + H2O (R01325, EC 4.2.1.3). Catalysed by aconitate hydratase A / 2-methylisocitrate dehydratase: QJ852_15425. Then: Isocitrate <=> cis-Aconitate + H2O (R01900, EC 4.2.1.3). Catalysed by aconitate hydratase A / 2-methylisocitrate dehydratase: QJ852_15425. Alternatively: Citrate <=> Isocitrate (R01324, EC 4.2.1.3). Catalysed by aconitate hydratase A / 2-methylisocitrate dehydratase: QJ852_15425.
(3) Isocitrate => 2-Oxoglutarate. Isocitrate + NADP+ <=> Oxalosuccinate + NADPH + H+ (R01899, EC 1.1.1.42). Catalysed by isocitrate dehydrogenase: QJ852_20345. Then: Oxalosuccinate <=> 2-Oxoglutarate + CO2 (R00268, EC 1.1.1.42). Catalysed by isocitrate dehydrogenase: QJ852_20345. Alternatively: Isocitrate + NADP+ <=> 2-Oxoglutarate + CO2 + NADPH + H+ (R00267, EC 1.1.1.42). Catalysed by isocitrate dehydrogenase: QJ852_20345.

Pyruvate oxidation, pyruvate => acetyl-CoA (module M00307, complete in this genome):
(1) Pyruvate + Thiamin diphosphate => 2-(alpha-Hydroxyethyl)thiamine diphosphate. Pyruvate + Thiamin diphosphate <=> 2-(alpha-Hydroxyethyl)thiamine diphosphate + CO2 (R00014, EC 1.2.4.1). Catalysed by pyruvate dehydrogenase E1 component: aceE (QJ852_02310), QJ852_10370, aceE (QJ852_11370).
(2) 2-(alpha-Hydroxyethyl)thiamine diphosphate + Enzyme N6-(lipoyl)lysine <=> [Dihydrolipoyllysine-residue acetyltransferase] S-acetyldihydrolipoyllysine + Thiamin diphosphate (R03270, EC 1.2.4.1). Catalysed by pyruvate dehydrogenase E1 component: aceE, QJ852_10370.
(3) [Dihydrolipoyllysine-residue acetyltransferase] S-acetyldihydrolipoyllysine <=> Acetyl-CoA + Enzyme N6-(dihydrolipoyl)lysine. Acetyl-CoA + Enzyme N6-(dihydrolipoyl)lysine <=> CoA + [Dihydrolipoyllysine-residue acetyltransferase] S-acetyldihydrolipoyllysine (R02569, EC 2.3.1.12). Catalysed by pyruvate dehydrogenase E2 component (dihydrolipoyllysine-residue acetyltransferase): QJ852_01405, QJ852_02305, sucB (QJ852_12435).
- Alternative to steps 1-3: Pyruvate => Acetyl-CoA. Pyruvate + CoA + NAD+ <=> Acetyl-CoA + CO2 + NADH + H+ (R00209, EC 1.2.1.104). Catalysed by pyruvate dehydrogenase E1 component: aceE, QJ852_10370; dihydrolipoyl dehydrogenase: lpdA; pyruvate dehydrogenase E2 component (dihydrolipoyllysine-residue acetyltransferase): QJ852_01405, QJ852_02305, sucB. Alternatively: 2 Reduced ferredoxin + Acetyl-CoA + CO2 + 2 H+ <=> 2 Oxidized ferredoxin + Pyruvate + CoA (R01196, EC 1.2.7.11). Catalysed by 2-oxoglutarate/2-oxoacid ferredoxin oxidoreductase subunit alpha: QJ852_04815, QJ852_23610; 2-oxoglutarate/2-oxoacid ferredoxin oxidoreductase subunit beta: QJ852_04810, QJ852_23615.
(4) Enzyme N6-(dihydrolipoyl)lysine <=> Enzyme N6-(lipoyl)lysine. Reaction R07618 (lpdA), as in step 3 of module M00011.

Further reactions:
- Oxaloacetate => Phosphoenolpyruvate. GTP + Oxaloacetate <=> GDP + Phosphoenolpyruvate + CO2 (R00431, EC 4.1.1.32). Catalysed by phosphoenolpyruvate carboxykinase (GTP): QJ852_24615.
- Oxaloacetate => Phosphoenolpyruvate. ITP + Oxaloacetate <=> IDP + Phosphoenolpyruvate + CO2 (R00726, EC 4.1.1.32). Catalysed by phosphoenolpyruvate carboxykinase (GTP): QJ852_24615.
- Pyruvate => Oxaloacetate. ATP + Pyruvate + HCO3- <=> ADP + Orthophosphate + Oxaloacetate (R00344, EC 6.4.1.1). Catalysed by pyruvate carboxylase: QJ852_11510.

Modules complete in this genome:
- Citrate cycle, first carbon oxidation, oxaloacetate => 2-oxoglutarate (M00010)
- Citrate cycle, second carbon oxidation, 2-oxoglutarate => oxaloacetate (M00011)
- Gluconeogenesis, oxaloacetate => fructose-6P (M00003)
- Pyruvate oxidation, pyruvate => acetyl-CoA (M00307)
